Cardiolipin Biosynthesis CL(10:0/i-20:0/23:0/25:0) (SMP0605857)

Organism: Rattus norvegicus
Category: Metabolite Pathway / Metabolic
Propagated by homology from SMP0182308

Summary
Cardiolipin (CL) is an important component of the inner mitochondrial membrane where it constitutes about 20% of the total lipid composition. It is essential for the optimal function of numerous enzymes that are involved in mitochondrial energy metabolism (Wikipedia). Cardiolipin biosynthesis occurs mainly in the mitochondria, but there also exists an alternative synthesis route for CDP-diacylglycerol that takes place in the endoplasmic reticulum. This second route may supplement this pathway. All membrane-localized enzymes are coloured dark green in the image. First, dihydroxyacetone phosphate (or glycerone phosphate) from glycolysis is used by the cytosolic enzyme glycerol-3-phosphate dehydrogenase [NAD(+)] to synthesize sn-glycerol 3-phosphate. Second, the mitochondrial outer membrane enzyme glycerol-3-phosphate acyltransferase esterifies an acyl-group to the sn-1 position of sn-glycerol 3-phosphate to form 1-acyl-sn-glycerol 3-phosphate (lysophosphatidic acid or LPA). Third, the enzyme 1-acyl-sn-glycerol-3-phosphate acyltransferase converts LPA into phosphatidic acid (PA or 1,2-diacyl-sn-glycerol 3-phosphate) by esterifying an acyl-group to the sn-2 position of the glycerol backbone. PA is then transferred to the inner mitochondrial membrane to continue cardiolipin synthesis. Fourth, magnesium-dependent phosphatidate cytidylyltransferase catalyzes the conversion of PA into CDP-diacylglycerol. Fifth, CDP-diacylglycerol--glycerol-3-phosphate 3-phosphatidyltransferase synthesizes phosphatidylglycerophosphate (PGP). Sixth, phosphatidylglycerophosphatase and protein-tyrosine phosphatase dephosphorylates PGP to form phosphatidylglycerol (PG). Last, cardiolipin synthase catalyzes the synthesis of cardiolipin by transferring a phosphatidyl group from a second CDP-diacylglycerol to PG. It requires a divalent metal cation cofactor.

References
PMID 15057822, PMID 22673903, PMID 15489334, PMID 15632090